Results_151012_glucose_0.25_iMM904_NADcorrected_1127_FTHFLm_g_m_n_c (tlawrence3/Tasmanian-Devil): Transport, Nuclear
Organism: Saccharomyces cerevisiae S288C
4 reactions.
The model file names no subsystems; reactions are grouped by the subsystem or pathway that their identifiers have in BiGG, VMH, KEGG or MetaCyc, so a group may be only a fragment of its pathway.

1. CO2 nuclear transport via diffusion
   CO2 [nucleus] ⇌ CO2 [cytosol]

2. Bicarbonate nuclear transport via diffusion
   Bicarbonate [cytosol] ⇌ Bicarbonate [nucleus]

3. Aspartate nuclear transport via proton symport
   L_Aspartate [cytosol] ⇌ L_Aspartate [nucleus]

4. L aspartate nuclear transport via diffusion
   L_Aspartate [nucleus] ⇌ L_Aspartate [cytosol]